Pathway: Biosynthesis of secondary metabolites - Lysobacter soyae (part 1 of 2)
KEGG pathway lsy01110
Organism: Lysobacter soyae (Prokaryotes > Bacteria > other Gammaproteobacteria > Lysobacter)
Derived from the reference map by orthology, which does not show that the pathway is active here.
Only part of this genome's gene assignments is listed here.
Class: Pathway map

## Heme biosynthesis, plants and bacteria, glutamate => heme (module M00121, complete in this genome)
1) L-Glutamate <=> L-Glutamyl-tRNA(Glu). tRNA(Glu) + L-Glutamate + ATP <=> L-Glutamyl-tRNA(Glu) + Diphosphate + AMP (R05578, EC 6.1.1.17). Catalysed by glutamyl-tRNA synthetase: gltX (H8L67_04050).
2) L-Glutamyl-tRNA(Glu) <=> (S)-4-Amino-5-oxopentanoate. L-Glutamyl-tRNA(Glu) + NADPH + H+ <=> (S)-4-Amino-5-oxopentanoate + tRNA(Glu) + NADP+ (R04109, EC 1.2.1.70). Catalysed by glutamyl-tRNA reductase: hemA (H8L67_03240).
3) (S)-4-Amino-5-oxopentanoate <=> 5-Aminolevulinate. 5-Aminolevulinate <=> (S)-4-Amino-5-oxopentanoate (R02272, EC 5.4.3.8). Catalysed by glutamate-1-semialdehyde 2,1-aminomutase: hemL (H8L67_09475).
4) 5-Aminolevulinate <=> Porphobilinogen. 2 5-Aminolevulinate <=> Porphobilinogen + 2 H2O (R00036, EC 4.2.1.24). Catalysed by porphobilinogen synthase: hemB (H8L67_01570).
5) Porphobilinogen <=> Hydroxymethylbilane. 4 Porphobilinogen + H2O <=> Hydroxymethylbilane + 4 Ammonia (R00084, EC 2.5.1.61). Catalysed by hydroxymethylbilane synthase: hemC (H8L67_02095).
6) Hydroxymethylbilane <=> Uroporphyrinogen III. Reaction R03165.
7) Uroporphyrinogen III <=> Coproporphyrinogen III. Uroporphyrinogen III <=> Coproporphyrinogen III + 4 CO2 (R03197, EC 4.1.1.37). Catalysed by uroporphyrinogen decarboxylase: hemE (H8L67_02790).
8) Coproporphyrinogen III <=> Protoporphyrinogen IX. Coproporphyrinogen III + Oxygen <=> Protoporphyrinogen IX + 2 CO2 + 2 H2O (R03220, EC 1.3.3.3). Catalysed by coproporphyrinogen III oxidase: hemF (H8L67_01770). Alternatively: Coproporphyrinogen III + 2 S-Adenosyl-L-methionine <=> Protoporphyrinogen IX + 2 CO2 + 2 L-Methionine + 2 5'-Deoxyadenosine (R06895, EC 1.3.98.3). Catalysed by oxygen-independent coproporphyrinogen III oxidase: hemN (H8L67_07975).
9) Protoporphyrinogen IX => Protoporphyrin. Reaction R03222 or R09489 or R12605.
10) Protoporphyrin <=> Heme. Protoporphyrin + Fe2+ <=> Heme + 2 H+ (R00310, EC 4.98.1.1). Catalysed by protoporphyrin/coproporphyrin ferrochelatase: hemH (H8L67_00165).

## Histidine biosynthesis, PRPP => histidine (module M00026, complete in this genome)
1) 5-Phospho-alpha-D-ribose 1-diphosphate <=> 1-(5-Phospho-D-ribosyl)-ATP. 1-(5-Phospho-D-ribosyl)-ATP + Diphosphate <=> ATP + 5-Phospho-alpha-D-ribose 1-diphosphate (R01071, EC 2.4.2.17). Catalysed by ATP phosphoribosyltransferase: hisG (H8L67_06595).
2) 1-(5-Phospho-D-ribosyl)-ATP <=> Phosphoribosyl-AMP. Reaction R04035.
3) Phosphoribosyl-AMP <=> 5-(5-Phospho-D-ribosylaminoformimino)-1-(5-phosphoribosyl)-imidazole-4-carboxamide. Reaction R04037.
4) 5-(5-Phospho-D-ribosylaminoformimino)-1-(5-phosphoribosyl)-imidazole-4-carboxamide <=> N-(5'-Phospho-D-1'-ribulosylformimino)-5-amino-1-(5''-phospho-D-ribosyl)-4-imidazolecarboxamide (R04640, EC 5.3.1.16). Catalysed by phosphoribosylformimino-5-aminoimidazole carboxamide ribotide isomerase: hisA (H8L67_06570).
5) N-(5'-Phospho-D-1'-ribulosylformimino)-5-amino-1-(5''-phospho-D-ribosyl)-4-imidazolecarboxamide <=> D-erythro-1-(Imidazol-4-yl)glycerol 3-phosphate. N-(5'-Phospho-D-1'-ribulosylformimino)-5-amino-1-(5''-phospho-D-ribosyl)-4-imidazolecarboxamide + L-Glutamine <=> D-erythro-1-(Imidazol-4-yl)glycerol 3-phosphate + 1-(5'-Phosphoribosyl)-5-amino-4-imidazolecarboxamide + L-Glutamate (R04558, EC 4.3.2.10). Catalysed by imidazole glycerol-phosphate synthase subunit HisF: hisF (H8L67_06565); imidazole glycerol-phosphate synthase subunit HisH: hisH (H8L67_06575).
6) D-erythro-1-(Imidazol-4-yl)glycerol 3-phosphate <=> 3-(Imidazol-4-yl)-2-oxopropyl phosphate. D-erythro-1-(Imidazol-4-yl)glycerol 3-phosphate <=> 3-(Imidazol-4-yl)-2-oxopropyl phosphate + H2O (R03457, EC 4.2.1.19). Catalysed by imidazoleglycerol-phosphate dehydratase / histidinol-phosphatase: hisB (H8L67_06580).
7) 3-(Imidazol-4-yl)-2-oxopropyl phosphate <=> L-Histidinol phosphate. L-Histidinol phosphate + 2-Oxoglutarate <=> 3-(Imidazol-4-yl)-2-oxopropyl phosphate + L-Glutamate (R03243, EC 2.6.1.9). Catalysed by histidinol-phosphate aminotransferase: hisC (H8L67_06585).
8) L-Histidinol phosphate <=> L-Histidinol. L-Histidinol phosphate + H2O <=> L-Histidinol + Orthophosphate (R03013, EC 3.1.3.15). Catalysed by imidazoleglycerol-phosphate dehydratase / histidinol-phosphatase: hisB.
9) L-Histidinol <=> L-Histidinal. L-Histidinol + NAD+ <=> L-Histidinal + NADH + H+ (R03012, EC 1.1.1.23). Catalysed by histidinol dehydrogenase: hisD (H8L67_06590).
10) L-Histidinal <=> L-Histidine. L-Histidinal + H2O + NAD+ <=> L-Histidine + NADH + H+ (R01163, EC 1.1.1.23). Catalysed by histidinol dehydrogenase: hisD.

## Shikimate pathway, phosphoenolpyruvate + erythrose-4P => chorismate (module M00022, complete in this genome)
1) Phosphoenolpyruvate + D-Erythrose 4-phosphate <=> 2-Dehydro-3-deoxy-D-arabino-heptonate 7-phosphate. Reaction R01826.
2) 2-Dehydro-3-deoxy-D-arabino-heptonate 7-phosphate <=> 3-Dehydroquinate. 2-Dehydro-3-deoxy-D-arabino-heptonate 7-phosphate <=> 3-Dehydroquinate + Orthophosphate (R03083, EC 4.2.3.4). Catalysed by 3-dehydroquinate synthase: aroB (H8L67_02800).
3) 3-Dehydroquinate <=> 3-Dehydroshikimate. 3-Dehydroquinate <=> 3-Dehydroshikimate + H2O (R03084, EC 4.2.1.10). Catalysed by 3-dehydroquinate dehydratase II: aroQ (H8L67_09665).
4) 3-Dehydroshikimate <=> Shikimate. Shikimate + NADP+ <=> 3-Dehydroshikimate + NADPH + H+ (R02413, EC 1.1.1.25). Catalysed by shikimate dehydrogenase: aroE (H8L67_01565).
5) Shikimate <=> Shikimate 3-phosphate. Reaction R02412.
6) Shikimate 3-phosphate <=> 5-O-(1-Carboxyvinyl)-3-phosphoshikimate. Phosphoenolpyruvate + Shikimate 3-phosphate <=> Orthophosphate + 5-O-(1-Carboxyvinyl)-3-phosphoshikimate (R03460, EC 2.5.1.19). Catalysed by 3-phosphoshikimate 1-carboxyvinyltransferase: aroA (H8L67_04970).
7) 5-O-(1-Carboxyvinyl)-3-phosphoshikimate <=> Chorismate. 5-O-(1-Carboxyvinyl)-3-phosphoshikimate <=> Chorismate + Orthophosphate (R01714, EC 4.2.3.5). Catalysed by chorismate synthase: aroC (H8L67_05400).

## Riboflavin biosynthesis, plants and bacteria, GTP => riboflavin/FMN/FAD (module M00125, complete in this genome)
1) GTP <=> 2,5-Diamino-6-(5-phospho-D-ribosylamino)pyrimidin-4(3H)-one. GTP + 4 H2O <=> Formate + 2,5-Diamino-6-(5-phospho-D-ribosylamino)pyrimidin-4(3H)-one + 2 Orthophosphate (R00425, EC 3.5.4.25). Catalysed by 3,4-dihydroxy 2-butanone 4-phosphate synthase / GTP cyclohydrolase II: ribB (H8L67_08910).
2) 2,5-Diamino-6-(5-phospho-D-ribosylamino)pyrimidin-4(3H)-one <=> 5-Amino-6-(5'-phosphoribosylamino)uracil. 2,5-Diamino-6-(5-phospho-D-ribosylamino)pyrimidin-4(3H)-one + H2O <=> 5-Amino-6-(5'-phosphoribosylamino)uracil + Ammonia (R03459, EC 3.5.4.26). Catalysed by diaminohydroxyphosphoribosylaminopyrimidine deaminase / 5-amino-6-(5-phosphoribosylamino)uracil reductase: ribD (H8L67_08920).
3) 5-Amino-6-(5'-phosphoribosylamino)uracil <=> 5-Amino-6-(5'-phospho-D-ribitylamino)uracil. 5-Amino-6-(5'-phospho-D-ribitylamino)uracil + NADP+ <=> 5-Amino-6-(5'-phosphoribosylamino)uracil + NADPH + H+ (R03458, EC 1.1.1.193). Catalysed by diaminohydroxyphosphoribosylaminopyrimidine deaminase / 5-amino-6-(5-phosphoribosylamino)uracil reductase: ribD.
4) 5-Amino-6-(5'-phospho-D-ribitylamino)uracil <=> 5-Amino-6-(1-D-ribitylamino)uracil. Reaction R07280.
5) New starting compound: D-Ribulose 5-phosphate <=> L-3,4-Dihydroxybutan-2-one 4-phosphate. D-Ribulose 5-phosphate <=> L-3,4-Dihydroxybutan-2-one 4-phosphate + Formate (R07281, EC 4.1.99.12). Catalysed by 3,4-dihydroxy 2-butanone 4-phosphate synthase / GTP cyclohydrolase II: ribB.
6) 5-Amino-6-(1-D-ribitylamino)uracil + L-3,4-Dihydroxybutan-2-one 4-phosphate <=> 6,7-Dimethyl-8-(D-ribityl)lumazine. 5-Amino-6-(1-D-ribitylamino)uracil + L-3,4-Dihydroxybutan-2-one 4-phosphate <=> 6,7-Dimethyl-8-(D-ribityl)lumazine + 2 H2O + Orthophosphate (R04457, EC 2.5.1.78). Catalysed by 6,7-dimethyl-8-ribityllumazine synthase: ribH (H8L67_08905).
7) 6,7-Dimethyl-8-(D-ribityl)lumazine <=> Riboflavin. Reaction R00066.
8) Riboflavin <=> FMN. Reaction R00549.
9) FMN <=> FAD. Reaction R00161.

## Glyoxylate cycle (module M00012, complete in this genome)
1) Acetyl-CoA + Oxaloacetate <=> Citrate. Citrate + CoA <=> Acetyl-CoA + H2O + Oxaloacetate (R00351, EC 2.3.3.5). Catalysed by 2-methylcitrate synthase: prpC (H8L67_03640).
2) Citrate <=> cis-Aconitate. Citrate <=> cis-Aconitate + H2O (R01325, EC 4.2.1.3). Catalysed by aconitate hydratase 2 / 2-methylisocitrate dehydratase: acnB (H8L67_05895); aconitate hydratase A / 2-methylisocitrate dehydratase: acnA (H8L67_05900).
3) cis-Aconitate <=> Isocitrate. Isocitrate <=> cis-Aconitate + H2O (R01900, EC 4.2.1.3). Catalysed by aconitate hydratase 2 / 2-methylisocitrate dehydratase: acnB; aconitate hydratase A / 2-methylisocitrate dehydratase: acnA.
4) Isocitrate <=> Glyoxylate. Isocitrate <=> Succinate + Glyoxylate (R00479, EC 4.1.3.1). Catalysed by isocitrate/methylisocitrate lyase: aceA (H8L67_08170).
5) Acetyl-CoA + Glyoxylate <=> (S)-Malate. (S)-Malate + CoA <=> Acetyl-CoA + H2O + Glyoxylate (R00472, EC 2.3.3.9). Catalysed by malate synthase: aceB (H8L67_08165).
6) (S)-Malate <=> Oxaloacetate. Reaction R00342.

## dTDP-L-Rha biosynthesis, Glc-1P => dTDP-L-Rha (module M00793, complete in this genome)
1) D-Glucose 1-phosphate <=> dTDP-glucose. dTTP + D-Glucose 1-phosphate <=> Diphosphate + dTDP-glucose (R02328, EC 2.7.7.24). Catalysed by glucose-1-phosphate thymidylyltransferase: rfbA (H8L67_09090).
2) dTDP-glucose <=> dTDP-4-oxo-6-deoxy-D-glucose. dTDP-glucose <=> dTDP-4-oxo-6-deoxy-D-glucose + H2O (R06513, EC 4.2.1.46). Catalysed by dTDP-glucose 4,6-dehydratase: rfbB (H8L67_09095).
3) dTDP-4-oxo-6-deoxy-D-glucose <=> dTDP-4-dehydro-beta-L-rhamnose (R06514, EC 5.1.3.13). Catalysed by dTDP-4-dehydrorhamnose 3,5-epimerase: rfbC (H8L67_09085).
4) dTDP-4-dehydro-beta-L-rhamnose <=> dTDP-L-rhamnose. dTDP-L-rhamnose + NADP+ <=> dTDP-4-dehydro-beta-L-rhamnose + NADPH + H+ (R02777, EC 1.1.1.133). Catalysed by dTDP-4-dehydrorhamnose reductase: rfbD (H8L67_01675).

## C5 isoprenoid biosynthesis, non-mevalonate pathway (module M00096, partly present)
1) D-Glyceraldehyde 3-phosphate + Pyruvate <=> 1-Deoxy-D-xylulose 5-phosphate. Pyruvate + D-Glyceraldehyde 3-phosphate <=> 1-Deoxy-D-xylulose 5-phosphate + CO2 (R05636, EC 2.2.1.7). Catalysed by 1-deoxy-D-xylulose-5-phosphate synthase: dxs (H8L67_03805).
2) 1-Deoxy-D-xylulose 5-phosphate <=> 2-C-Methyl-D-erythritol 4-phosphate. Reaction R05688.
3) 2-C-Methyl-D-erythritol 4-phosphate <=> 4-(Cytidine 5'-diphospho)-2-C-methyl-D-erythritol. 2-C-Methyl-D-erythritol 4-phosphate + CTP <=> 4-(Cytidine 5'-diphospho)-2-C-methyl-D-erythritol + Diphosphate (R05633, EC 2.7.7.60). Catalysed by 2-C-methyl-D-erythritol 4-phosphate cytidylyltransferase: ispD (H8L67_07085).
4) 4-(Cytidine 5'-diphospho)-2-C-methyl-D-erythritol <=> 2-Phospho-4-(cytidine 5'-diphospho)-2-C-methyl-D-erythritol. 4-(Cytidine 5'-diphospho)-2-C-methyl-D-erythritol + ATP <=> 2-Phospho-4-(cytidine 5'-diphospho)-2-C-methyl-D-erythritol + ADP (R05634, EC 2.7.1.148). Catalysed by 4-diphosphocytidyl-2-C-methyl-D-erythritol kinase: ispE (H8L67_03255).
5) 2-Phospho-4-(cytidine 5'-diphospho)-2-C-methyl-D-erythritol <=> 2-C-Methyl-D-erythritol 2,4-cyclodiphosphate. 2-Phospho-4-(cytidine 5'-diphospho)-2-C-methyl-D-erythritol <=> 2-C-Methyl-D-erythritol 2,4-cyclodiphosphate + CMP (R05637, EC 4.6.1.12). Catalysed by 2-C-methyl-D-erythritol 2,4-cyclodiphosphate synthase: ispF (H8L67_07080).
6) 2-C-Methyl-D-erythritol 2,4-cyclodiphosphate <=> 1-Hydroxy-2-methyl-2-butenyl 4-diphosphate. 2-C-Methyl-D-erythritol 2,4-cyclodiphosphate + 2 Reduced ferredoxin <=> 1-Hydroxy-2-methyl-2-butenyl 4-diphosphate + H2O + 2 Oxidized ferredoxin (R08689, EC 1.17.7.1). Catalysed by (E)-4-hydroxy-3-methylbut-2-enyl-diphosphate synthase: ispG (H8L67_05205). Alternatively: 1-Hydroxy-2-methyl-2-butenyl 4-diphosphate + H2O + Oxidized flavodoxin <=> 2-C-Methyl-D-erythritol 2,4-cyclodiphosphate + Reduced flavodoxin (R10859, EC 1.17.7.3). Catalysed by (E)-4-hydroxy-3-methylbut-2-enyl-diphosphate synthase: ispG.
7) 1-Hydroxy-2-methyl-2-butenyl 4-diphosphate <=> Isopentenyl diphosphate. 1-Hydroxy-2-methyl-2-butenyl 4-diphosphate + 2 Reduced ferredoxin + 2 H+ <=> Isopentenyl diphosphate + 2 Oxidized ferredoxin + H2O (R05884, EC 1.17.7.4). Catalysed by 4-hydroxy-3-methylbut-2-en-1-yl diphosphate reductase: ispH (H8L67_07490).
8) Isopentenyl diphosphate <=> Dimethylallyl diphosphate. Reaction R01123.

## Ubiquinone biosynthesis, prokaryotes, chorismate (+ polyprenyl-PP) => ubiquinol (module M00117, partly present)
1) Chorismate <=> 4-Hydroxybenzoate. Reaction R01302.
2) 4-Hydroxybenzoate + all-trans-Polyprenyl diphosphate <=> 4-Hydroxy-3-polyprenylbenzoate. all-trans-Polyprenyl diphosphate + 4-Hydroxybenzoate <=> 4-Hydroxy-3-polyprenylbenzoate + Diphosphate (R05000, EC 2.5.1.39). Catalysed by 4-hydroxybenzoate polyprenyltransferase: ubiA (H8L67_00590).
3) 4-Hydroxy-3-polyprenylbenzoate <=> 2-Polyprenylphenol. Reaction R04985.
4) 2-Polyprenylphenol <=> 2-Polyprenyl-6-hydroxyphenol. Reaction R08768.
5) 2-Polyprenyl-6-hydroxyphenol <=> 2-Polyprenyl-6-methoxyphenol. 2-Polyprenyl-6-hydroxyphenol + S-Adenosyl-L-methionine <=> 2-Polyprenyl-6-methoxyphenol + S-Adenosyl-L-homocysteine (R08769, EC 2.1.1.222). Catalysed by 2-polyprenyl-6-hydroxyphenyl methylase / 3-demethylubiquinone-9 3-methyltransferase: ubiG (H8L67_06690).
6) 2-Polyprenyl-6-methoxyphenol <=> 2-Methoxy-6-all-trans-polyprenyl-1,4-benzoquinol. 2-Polyprenyl-6-methoxyphenol + Oxygen <=> 2-Methoxy-6-all-trans-polyprenyl-1,4-benzoquinol + H2O (R12658, EC 1.14.13.-). Catalysed by 2-octaprenyl-6-methoxyphenol hydroxylase: ubiH (H8L67_03075).
7) 2-Methoxy-6-all-trans-polyprenyl-1,4-benzoquinol <=> 5-Methoxy-2-methyl-3-(all-trans-polyprenyl)benzene-1,4-diol. S-Adenosyl-L-methionine + 2-Methoxy-6-all-trans-polyprenyl-1,4-benzoquinol <=> S-Adenosyl-L-homocysteine + 5-Methoxy-2-methyl-3-(all-trans-polyprenyl)benzene-1,4-diol (R09737, EC 2.1.1.201). Catalysed by demethylmenaquinone methyltransferase / 2-methoxy-6-polyprenyl-1,4-benzoquinol methylase: ubiE (H8L67_02160).
8) 5-Methoxy-2-methyl-3-(all-trans-polyprenyl)benzene-1,4-diol <=> 3-Demethylubiquinol. 5-Methoxy-2-methyl-3-(all-trans-polyprenyl)benzene-1,4-diol + Reduced acceptor + Oxygen <=> 3-Demethylubiquinol + Acceptor + H2O (R12067, EC 1.14.99.60). Catalysed by 3-demethoxyubiquinol 3-hydroxylase: coq7 (H8L67_09230).
9) 3-Demethylubiquinol <=> Ubiquinol. S-Adenosyl-L-methionine + 3-Demethylubiquinol <=> S-Adenosyl-L-homocysteine + Ubiquinol (R12657, EC 2.1.1.64). Catalysed by 2-polyprenyl-6-hydroxyphenyl methylase / 3-demethylubiquinone-9 3-methyltransferase: ubiG.

## Ornithine-ammonia cycle (module M00978, partly present)
1) Ammonia <=> L-Glutamine. ATP + L-Glutamate + Ammonia <=> ADP + Orthophosphate + L-Glutamine (R00253, EC 6.3.1.2). Catalysed by glutamine synthetase: glnA (H8L67_00375).
2) L-Glutamine <=> Carbamoyl phosphate. 2 ATP + L-Glutamine + HCO3- + H2O <=> 2 ADP + Orthophosphate + L-Glutamate + Carbamoyl phosphate (R00575, EC 6.3.5.5). Catalysed by carbamoyl-phosphate synthase large subunit: carB (H8L67_05955); carbamoyl-phosphate synthase small subunit: carA (H8L67_05965).
3) Carbamoyl phosphate <=> L-Citrulline. Reaction R01398.
4) L-Citrulline <=> N-(L-Arginino)succinate. Reaction R01954.
5) N-(L-Arginino)succinate <=> L-Arginine. N-(L-Arginino)succinate <=> Fumarate + L-Arginine (R01086, EC 4.3.2.1). Catalysed by argininosuccinate lyase: argH (H8L67_04110).
6) L-Arginine <=> CO2 + Ammonia. Reaction R13308.

## Further reactions
- Acetyl-CoA <=> Acetoacetyl-CoA. 2 Acetyl-CoA <=> CoA + Acetoacetyl-CoA (R00238, EC 2.3.1.9). Catalysed by acetyl-CoA C-acetyltransferase: H8L67_00335, H8L67_06440.
- Glycine <=> L-Serine. 5,10-Methylenetetrahydrofolate + Glycine + H2O <=> Tetrahydrofolate + L-Serine (R00945, EC 2.1.2.1). Catalysed by glycine hydroxymethyltransferase: H8L67_08930.
- Glycine <=> Ammonia. Glycine + Tetrahydrofolate + NAD+ <=> 5,10-Methylenetetrahydrofolate + Ammonia + CO2 + NADH + H+ (R01221, EC 1.4.1.27). Catalysed by glycine cleavage system P protein (glycine dehydrogenase): gcvP (H8L67_04430); dihydrolipoyl dehydrogenase: lpdA (H8L67_05690), lpdA (H8L67_10130); glycine cleavage system T protein (aminomethyltransferase): gcvT (H8L67_02655); glycine cleavage system H protein: gcvH (H8L67_02660).
- Demethylmenaquinol <=> Menaquinol. Demethylmenaquinol + S-Adenosyl-L-methionine <=> Menaquinol + S-Adenosyl-L-homocysteine (R09736, EC 2.1.1.163). Catalysed by demethylmenaquinone methyltransferase / 2-methoxy-6-polyprenyl-1,4-benzoquinol methylase: ubiE.
- 3,4-Dihydroxy-L-phenylalanine <=> 4,5-seco-Dopa. 3,4-Dihydroxy-L-phenylalanine + Oxygen <=> 4,5-seco-Dopa (R08836, EC 1.13.11.-). Catalysed by 4,5-DOPA dioxygenase extradiol: ygiD (H8L67_03410).
- Indoleglycerol phosphate <=> Indole. Indoleglycerol phosphate <=> Indole + D-Glyceraldehyde 3-phosphate (R02340, EC 4.2.1.20). Catalysed by tryptophan synthase alpha chain: trpA (H8L67_00270).
- L-Methionine <=> S-Adenosyl-L-methionine. Orthophosphate + Diphosphate + S-Adenosyl-L-methionine <=> ATP + L-Methionine + H2O (R00177, EC 2.5.1.6). Catalysed by S-adenosylmethionine synthetase: metK (H8L67_02610).
- L-Aspartate 4-semialdehyde <=> (2S,4S)-4-Hydroxy-2,3,4,5-tetrahydrodipicolinate. L-Aspartate 4-semialdehyde + Pyruvate <=> (2S,4S)-4-Hydroxy-2,3,4,5-tetrahydrodipicolinate + H2O (R10147, EC 4.3.3.7). Catalysed by 4-hydroxy-tetrahydrodipicolinate synthase: dapA (H8L67_05255).
- (2S,4S)-4-Hydroxy-2,3,4,5-tetrahydrodipicolinate <=> 2,3,4,5-Tetrahydrodipicolinate. 2,3,4,5-Tetrahydrodipicolinate + NAD+ + H2O <=> (2S,4S)-4-Hydroxy-2,3,4,5-tetrahydrodipicolinate + NADH + H+ (R04198, EC 1.17.1.8). Catalysed by 4-hydroxy-tetrahydrodipicolinate reductase: dapB (H8L67_05975).
- (2S,4S)-4-Hydroxy-2,3,4,5-tetrahydrodipicolinate <=> 2,3,4,5-Tetrahydrodipicolinate. 2,3,4,5-Tetrahydrodipicolinate + NADP+ + H2O <=> (2S,4S)-4-Hydroxy-2,3,4,5-tetrahydrodipicolinate + NADPH + H+ (R04199, EC 1.17.1.8). Catalysed by 4-hydroxy-tetrahydrodipicolinate reductase: dapB.
- LL-2,6-Diaminoheptanedioate <=> meso-2,6-Diaminoheptanedioate (R02735, EC 5.1.1.7). Catalysed by diaminopimelate epimerase: dapF (H8L67_02125).
- Indoleglycerol phosphate <=> L-Tryptophan. L-Serine + Indoleglycerol phosphate <=> L-Tryptophan + D-Glyceraldehyde 3-phosphate + H2O (R02722, EC 4.2.1.20). Catalysed by tryptophan synthase alpha chain: trpA.
- 3-Methyl-2-oxobutanoic acid <=> 2-Dehydropantoate. 5,10-Methylenetetrahydrofolate + 3-Methyl-2-oxobutanoic acid + H2O <=> Tetrahydrofolate + 2-Dehydropantoate (R01226, EC 2.1.2.11). Catalysed by 3-methyl-2-oxobutanoate hydroxymethyltransferase: panB (H8L67_05280).
